A KEGG organism pathway
Organism: Chlamydia muridarum Nigg CM972 (Prokaryotes > Bacteria > Chlamydiota > Chlamydia)
Derived from the reference map by orthology, which does not show that the pathway is active here.

Reaction sequence 1 (genes listed for only part of it):
(1) D-Ribulose 5-phosphate <=> D-Arabinose 5-phosphate. D-Arabinose 5-phosphate <=> D-Ribulose 5-phosphate (R01530, EC 5.3.1.13). Catalysed by arabinose-5-phosphate isomerase: Y015_03570.
(2) D-Arabinose 5-phosphate => 3-Deoxy-D-manno-octulosonate 8-phosphate. 3-Deoxy-D-manno-octulosonate 8-phosphate + Orthophosphate <=> Phosphoenolpyruvate + D-Arabinose 5-phosphate + H2O (R03254, EC 2.5.1.55). Catalysed by 2-dehydro-3-deoxyphosphooctonate aldolase (KDO 8-P synthase): Y015_00130.
(3) 3-Deoxy-D-manno-octulosonate 8-phosphate => 3-Deoxy-D-manno-octulosonate. Reaction R03350. No gene is listed for this step.
(4) 3-Deoxy-D-manno-octulosonate => CMP-3-deoxy-D-manno-octulosonate. CTP + 3-Deoxy-D-manno-octulosonate <=> Diphosphate + CMP-3-deoxy-D-manno-octulosonate (R03351, EC 2.7.7.38). Catalysed by 3-deoxy-manno-octulosonate cytidylyltransferase (CMP-KDO synthetase): Y015_02380.

Further reactions:
* N-Acetyl-alpha-D-glucosamine 1-phosphate => UDP-N-acetyl-alpha-D-glucosamine. UTP + N-Acetyl-alpha-D-glucosamine 1-phosphate <=> Diphosphate + UDP-N-acetyl-alpha-D-glucosamine (R00416, EC 2.7.7.23). Catalysed by UDP-N-acetylglucosamine/UDP-N-acetylgalactosamine diphosphorylase: Y015_00470.

Name of this pathway: O-Antigen nucleotide sugar biosynthesis - Chlamydia muridarum Nigg CM972
KEGG pathway cmur00541
Class: Metabolism > Glycan biosynthesis and metabolism
